One subsystem of blankName (saracardoso/Metabolic_Models), a genome-scale metabolic model of Homo sapiens: 37 reactions and 46 genes.

1. MAR04239, EC 1.2.4.2
   2-oxoadipate + CoA + NAD+ -> CO2 + glutaryl-CoA + NADH  (mitochondria)
   Genes: DLD and OGDH and DLST
   Evidence: PMID 10676873
   Rhea 30796, 30795; KEGG R01933; MetaNetX MNXR94818

2. Acyl Coenzyme A Dehydrogenase for Glutaryl Coenzyme A, Forming Trans-Delta-2-Glutaryl Coenzyme A
   FAD + glutaryl-CoA -> FADH2 + Trans-Delta-2-Glutaryl Coenzyme A  (mitochondria)
   Evidence: PMID 16573641, 18348873, 16111821

3. Acyl Coenzyme A Dehydrogenase for Glutaryl Coenzyme A, Forming 3-Hydroxy-Glutaryl Coenzyme A
   H2O + Trans-Delta-2-Glutaryl Coenzyme A -> 3-Hydroxy-Glutaryl Coenzyme A  (mitochondria)
   Evidence: PMID 16573641, 18348873, 16111821

4. Formation of 3-Hydroxy-Glutarate
   H2O + 3-Hydroxy-Glutaryl Coenzyme A -> CoA + H+ + 3-Hydroxy-Glutarate  (mitochondria)
   Evidence: PMID 16573641, 18348873, 16111821

5. Formation of Glutaconyl Coenzyme A
   FAD + glutaryl-CoA -> FADH2 + Glutaconyl Coenzyme A  (mitochondria)
   Evidence: PMID 16573641, 18348873, 16111821, 15922108 Closed in the default model.

6. Formation of Glutaconic Acid
   H2O + Glutaconyl Coenzyme A -> CoA + H+ + Glutaconate  (mitochondria)
   Evidence: PMID 16573641, 18348873, 16111821, 15922108 Closed in the default model.

7. MAR04596, EC 2.6.1.39
   2-oxoadipate + glutamate <-> AKG + L-2-aminoadipate  (cytosol)
   Genes: AADAT
   Evidence: PMID 8087205
   KEGG R01939; MetaNetX MNXR95160

8. MAR06979, EC 1.14.11.8
   AKG + N6,N6,N6-trimethyl-L-lysine + O2 -> 3-hydroxy-N6,N6,N6-trimethyl-L-lysine + CO2 + succinate  (cytosol)
   Genes: TMLHE
   KEGG R03451; MetaNetX MNXR108181

9. MAR06980, EC 2.1.2.1
   3-hydroxy-N6,N6,N6-trimethyl-L-lysine + H+ -> 4-trimethylammoniobutanal + glycine  (cytosol)
   Genes: SHMT2
   MetaNetX MNXR100143

10. MAR06981, EC 1.2.1.47
   4-trimethylammoniobutanal + H2O + NAD+ -> gamma-butyrobetaine + 2 H+ + NADH  (cytosol)
   Genes: ALDH9A1
   KEGG R03283; MetaNetX MNXR108074

11. MAR06982, EC 1.4.11.1
   AKG + gamma-butyrobetaine + O2 -> CO2 + L-carnitine + succinate  (cytosol)
   Genes: BBOX1
   KEGG R02397; MetaNetX MNXR96215 Closed in the default model.

12. MAR04599, EC 1.2.4.2
   2-oxoadipate + H+ + lipoamide -> CO2 + S-glutaryldihydrolipoamide  (mitochondria)
   Genes: OGDH or DHTKD1 or OGDHL
   Evidence: PMID 10676873
   KEGG R01940; MetaNetX MNXR102246, MNXR107241

13. MAR06415, EC 2.3.1.61
   CoA + S-glutaryldihydrolipoamide -> dihydrolipoamide + glutaryl-CoA  (mitochondria)
   Genes: DLST
   Evidence: PMID 9620315
   KEGG R02571; MetaNetX MNXR100213, MNXR107586

14. MAR04740, EC 1.14.17.1
   1-piperideine-6-carboxylate + H+ + H2O -> 2-aminoadipate 6-semialdehyde  (cytosol)
   Evidence: PMID 3443096, 3443096, 7759508, 7759508, 9763470, 3443096, 7759508, 3443096, 9763470, 7759508, 3443096, 9763470, 7759508, 9763470, 3443096, 9763470, 7759508, 3443096, 3443096, 9763470, 7759508, 9763470, 7759508, 3443096, 9763470, 7759508, 3443096, 9763470, 7759508, 9763470
   KEGG R02317; MetaNetX MNXR95152 Closed in the default model.

15. MAR04737, EC 1.2.1.31
   2-aminoadipate 6-semialdehyde + H2O + NAD+ -> 2 H+ + L-2-aminoadipate + NADH  (cytosol)
   Genes: ALDH7A1
   Evidence: PMID 2160277
   KEGG R03102; MetaNetX MNXR95158

16. MAR08017
   H2O + lysine + O2 -> 6-amino-2-oxohexanoate + H+ + H2O2 + NH3  (peroxisome)
   KEGG R00447; MetaNetX MNXR101262

17. MAR08018
   6-amino-2-oxohexanoate -> delta1-piperideine-2-carboxylate + H2O  (peroxisome)
   KEGG R04175; MetaNetX MNXR95853

18. MAR08019
   delta1-piperideine-2-carboxylate + H+ + NADH -> L-pipecolate + NAD+  (peroxisome)
   KEGG R02201; MetaNetX MNXR94712

19. MAR08021, EC 1.5.3.1, 1.5.3.7
   L-pipecolate + O2 -> 1-piperideine-6-carboxylate + H+ + H2O2  (peroxisome)
   Genes: PIPOX
   KEGG R02204; MetaNetX MNXR101132 Closed in the default model.

20. MAR08025, EC 2.1.1.43
   [protein]-L-lysine + SAM -> H+ + histone-N6-methyl-L-lysine + SAH  (nucleus)
   Genes: (KMT2C and KMT2B) or (KMT2C and KMT2D) or KMT2E or SETD1A or SUV39H1 or DOT1L or EZH2 or EZH1 or NSD2 or KMT5B or ASH1L or KMT2A or KMT5C or SETDB2 or SETD1B or SETDB1 or SETD7 or NSD3 or SUV39H2 or NSD1 or SETMAR or EHMT1 or SETD2 or KMT5A or EHMT2
   MetaNetX MNXR101259

21. MAR08026, EC 2.1.1.43
   histone-N6-methyl-L-lysine + SAM -> [protein]-N6,N6-dimethyl-L-lysine + H+ + SAH  (nucleus)
   Genes: (KMT2C and KMT2B) or (KMT2C and KMT2D) or KMT2E or SETD1A or SUV39H1 or DOT1L or EZH2 or EZH1 or NSD2 or KMT5B or ASH1L or KMT2A or KMT5C or SETDB2 or SETD1B or SETDB1 or SETD7 or NSD3 or SUV39H2 or NSD1 or SETMAR or EHMT1 or SETD2 or KMT5A or EHMT2
   MetaNetX MNXR101260

22. MAR08027, EC 2.1.1.43
   [protein]-N6,N6-dimethyl-L-lysine + SAM -> [protein]-N6,N6,N6-trimethyl-L-lysine + H+ + SAH  (nucleus)
   Genes: (KMT2C and KMT2B) or (KMT2C and KMT2D) or KMT2E or SETD1A or SUV39H1 or DOT1L or EZH2 or EZH1 or NSD2 or KMT5B or ASH1L or KMT2A or KMT5C or SETDB2 or SETD1B or SETDB1 or SETD7 or NSD3 or SUV39H2 or NSD1 or SETMAR or EHMT1 or SETD2 or KMT5A or EHMT2
   KEGG R04867; MetaNetX MNXR101261

23. MAR08029, EC 3.4.21.89, 3.4.-.-
   [protein]-N6,N6,N6-trimethyl-L-lysine + H2O -> H+ + N6,N6,N6-trimethyl-L-lysine + [protein]  (endoplasmic reticulum)
   Genes: SPCS1 and SPCS2 and SPCS3 and SEC11A and SEC11C
   MetaNetX MNXR103039

24. Hydroxylation of 2-Oxoadipate, EC 1.1.1.172
   2-oxoadipate + H+ + NADH -> NAD+ + 2-Hydroxyadipic Acid  (cytosol)
   Evidence: PMID 21962087 Closed in the default model.

25. Hydrolysis of Acetyl-Lysine, EC 3.5.1.17
   H2O + Acetyl-L-Lysine -> acetate + lysine  (cytosol)
   Evidence: PMID 21962087 Closed in the default model.

26. MAR06974
   [protein] + lysine -> [protein]-L-lysine + H2O  (cytosol) Closed in the default model.

27. MAR06975, EC 2.1.1.43
   [protein]-L-lysine + SAM -> [protein]-N6-methyl-L-lysine + H+ + SAH  (cytosol)
   Genes: (KMT2C and KMT2B) or (KMT2C and KMT2D) or KMT2E or SETD1A or SUV39H1 or DOT1L or NSD2 or KMT5B or ASH1L or KMT2A or KMT5C or SETDB2 or SETD1B or SETDB1 or SETD7 or NSD3 or SUV39H2 or NSD1 or SETMAR or EHMT1 or SETD2 or KMT5A or SMYD3 or EHMT2
   KEGG R03875; MetaNetX MNXR108494

28. MAR06976, EC 2.1.1.43
   [protein]-N6-methyl-L-lysine + SAM -> [protein]-N6,N6-dimethyl-L-lysine + H+ + SAH  (cytosol)
   Genes: (KMT2C and KMT2B) or (KMT2C and KMT2D) or KMT2E or SETD1A or SUV39H1 or DOT1L or NSD2 or KMT5B or ASH1L or KMT2A or KMT5C or SETDB2 or SETD1B or SETDB1 or SETD7 or NSD3 or SUV39H2 or NSD1 or SETMAR or EHMT1 or SETD2 or KMT5A or SMYD3 or EHMT2
   KEGG R04866; MetaNetX MNXR109175

29. MAR06977, EC 2.1.1.43
   [protein]-N6,N6-dimethyl-L-lysine + SAM -> [protein]-N6,N6,N6-trimethyl-L-lysine + H+ + SAH  (cytosol)
   Genes: (KMT2C and KMT2B) or (KMT2C and KMT2D) or KMT2E or SETD1A or SUV39H1 or DOT1L or NSD2 or KMT5B or ASH1L or KMT2A or KMT5C or SETDB2 or SETD1B or SETDB1 or SETD7 or NSD3 or SUV39H2 or NSD1 or SETMAR or EHMT1 or SETD2 or KMT5A or SMYD3 or EHMT2
   KEGG R04867; MetaNetX MNXR109176

30. MAR06978, EC 3.4.21.89, 3.4.-.-
   [protein]-N6,N6,N6-trimethyl-L-lysine + H2O -> [protein] + H+ + N6,N6,N6-trimethyl-L-lysine  (cytosol)
   Genes: SPCS1 and SPCS2 and SPCS3 and SEC11A and SEC11C
   KEGG R04313; MetaNetX MNXR108803

31. Formation of Homocitrulline, EC 2.1.3.8
   carbamoyl-phosphate + lysine <-> H+ + Pi + Homocitrulline  (cytosol)
   Evidence: PMID 21962087

32. Acetylation of Lysine
   acetyl-CoA + lysine -> CoA + H+ + Acetyl-L-Lysine  (mitochondria)
   Evidence: PMID 21962087 Closed in the default model.

33. MAR04288, EC 1.5.1.8
   AKG + H+ + lysine + NADPH -> H2O + NADP+ + saccharopine  (mitochondria)
   Genes: AASS
   KEGG R00716; MetaNetX MNXR104238 Closed in the default model.

34. MAR04667, EC 1.5.1.9
   H2O + NAD+ + saccharopine -> 2-aminoadipate 6-semialdehyde + glutamate + H+ + NADH  (mitochondria)
   Genes: AASS or SCCPDH
   Evidence: PMID 235294, 4774398
   KEGG R02313; MetaNetX MNXR105347 Closed in the default model.

35. MAR04739, EC 1.2.1.31
   2-aminoadipate 6-semialdehyde + H2O + NAD+ -> 2 H+ + L-2-aminoadipate + NADH  (mitochondria)
   Genes: ALDH7A1
   KEGG R03102; MetaNetX MNXR95158 Closed in the default model.

36. MAR04597, EC 2.6.1.39
   2-oxoadipate + glutamate -> AKG + L-2-aminoadipate  (mitochondria)
   Genes: AADAT
   Evidence: PMID 8087205
   KEGG R01939; MetaNetX MNXR95160 Closed in the default model.

37. MAR04668, EC 1.5.1.10
   H2O + NADP+ + saccharopine -> 2-aminoadipate 6-semialdehyde + glutamate + H+ + NADPH  (mitochondria)
   Genes: AASS
   Evidence: PMID 2117549
   KEGG R02315; MetaNetX MNXR104236 Closed in the default model.

Genes: DLD, OGDH, DLST, AASS, AADAT, DHTKD1, OGDHL, SCCPDH, ALDH7A1, KMT2C, KMT2B, KMT2D, KMT2E, SETD1A, SUV39H1, DOT1L, NSD2, KMT5B, ASH1L, KMT2A, KMT5C, SETDB2, SETD1B, SETDB1, SETD7, NSD3, SUV39H2, NSD1, SETMAR, EHMT1, SETD2, KMT5A, SMYD3, EHMT2, SPCS1, SPCS2, SPCS3, SEC11A, SEC11C, TMLHE, SHMT2, ALDH9A1, BBOX1, PIPOX, EZH2, EZH1

Subsystem: Lysine metabolism